Folate biosynthesis - Hydrogenophaga sp. SL48
KEGG pathway hyx00790
Organism: Hydrogenophaga sp. SL48 (Prokaryotes > Bacteria > Betaproteobacteria > Hydrogenophaga)
Projected from a reference pathway through KEGG orthologs, so not all of it need apply to this organism.
Only part of this genome's gene assignments is listed here.
Class: Metabolism > Metabolism of cofactors and vitamins

Reactions
GTP => 2,5-Diamino-6-(5-phospho-D-ribosylamino)pyrimidin-4(3H)-one. GTP + 4 H2O <=> Formate + 2,5-Diamino-6-(5-phospho-D-ribosylamino)pyrimidin-4(3H)-one + 2 Orthophosphate (R00425, EC 3.5.4.25). Catalysed by 3,4-dihydroxy 2-butanone 4-phosphate synthase / GTP cyclohydrolase II: ribB (IM738_18735).
7-Carboxy-7-carbaguanine => 7-Cyano-7-carbaguanine. 2 ATP + Ammonia + 7-Carboxy-7-carbaguanine <=> 2 AMP + 2 Diphosphate + 7-Cyano-7-carbaguanine (R09978, EC 6.3.4.20). Catalysed by 7-cyano-7-deazaguanine synthase: queC (IM738_00975).
